MAG9 (Sahak212/metabolic_models): purine deoxyribonucleosides degradation II
Organism: an organism or community that the file does not name
13 reactions and 2 genes.

1. Adenosine aminohydrolase, EC 3.5.4.4
   H2O + H+ + Adenosine → NH3 + Inosine  (cytosol)
   KEGG R01560; MetaNetX MNXR95432

2. inosine:phosphate alpha-D-ribosyltransferase, EC 2.4.2.1
   Phosphate + Inosine ⇌ Ribose 1-phosphate + HYXN  (cytosol)
   Genes: contig_201_pilon_pilon_583514_584245
   KEGG R01863; MetaNetX MNXR103347

3. Deoxyinosine:orthophosphate ribosyltransferase, EC 2.4.2.2, 2.4.2.4
   Phosphate + Deoxyinosine ⇌ HYXN + deoxyribose-1-phosphate  (cytosol)
   Genes: contig_201_pilon_pilon_935273_933975 or contig_201_pilon_pilon_583514_584245
   KEGG R02748; MetaNetX MNXR103348

4. Deoxyguanosine:orthophosphate ribosyltransferase, EC 2.4.2.2, 2.4.2.4
   Phosphate + Deoxyguanosine ⇌ deoxyribose-1-phosphate + Guanine  (cytosol)
   Genes: contig_201_pilon_pilon_935273_933975 or contig_201_pilon_pilon_583514_584245
   KEGG R01969; MetaNetX MNXR103346

5. guanosine:phosphate alpha-D-ribosyltransferase, EC 2.4.2.1
   Phosphate + Guanosine ⇌ Ribose 1-phosphate + Guanine  (cytosol)
   Genes: contig_201_pilon_pilon_583514_584245
   KEGG R02147; MetaNetX MNXR103345

6. Adenosine:phosphate alpha-D-ribosyltransferase, EC 2.4.2.1
   Phosphate + Adenosine ⇌ Ribose 1-phosphate + Adenine  (cytosol)
   Genes: contig_201_pilon_pilon_583514_584245
   KEGG R01561; MetaNetX MNXR103343

7. Deoxyadenosine:orthophosphate ribosyltransferase, EC 2.4.2.1
   Phosphate + Deoxyadenosine ⇌ Adenine + deoxyribose-1-phosphate  (cytosol)
   Genes: contig_201_pilon_pilon_583514_584245
   KEGG R02557; MetaNetX MNXR103344

8. deoxyuridine:orthophosphate 2-deoxy-D-ribosyltransferase, EC 2.4.2.2, 2.4.2.4
   Phosphate + Deoxyuridine ⇌ Uracil + deoxyribose-1-phosphate  (cytosol)
   Genes: contig_201_pilon_pilon_935273_933975 or contig_201_pilon_pilon_583514_584245
   KEGG R02484; MetaNetX MNXR97818

9. purine-nucleoside:phosphate ribosyltransferase, EC 2.4.2.1
   Phosphate + Nebularine ⇌ Ribose 1-phosphate + Purine  (cytosol)
   Genes: contig_201_pilon_pilon_583514_584245
   KEGG R08368; MetaNetX MNXR103350

10. N-Ribosylnicotinamide:orthophosphate ribosyltransferase, EC 2.4.2.1
   Phosphate + N-Ribosylnicotinamide → H+ + Ribose 1-phosphate + Nicotinamide  (cytosol)
   Genes: contig_201_pilon_pilon_583514_584245
   KEGG R02294; MetaNetX MNXR103048

11. Nicotinate D-ribonucleoside:orthophosphate ribosyltransferase, EC 2.4.2.1
   Phosphate + Nicotinate D-ribonucleoside → H+ + Ribose 1-phosphate + Niacin  (cytosol)
   Genes: contig_201_pilon_pilon_583514_584245
   KEGG R02295; MetaNetX MNXR102011

12. Xanthosine:orthophosphate ribosyltransferase, EC 2.4.2.1
   Phosphate + Xanthosine → Ribose 1-phosphate + XAN  (cytosol)
   Genes: contig_201_pilon_pilon_583514_584245
   KEGG R02297; MetaNetX MNXR103349

13. Deoxyadenosine aminohydrolase, EC 3.5.4.4
   H2O + H+ + Deoxyadenosine → NH3 + Deoxyinosine  (cytosol)
   KEGG R02556; MetaNetX MNXR97076